One subsystem of The Consensus Genome-Scale Metabolic Model of Yeast (hongzhonglu/digital_cell_course), a genome-scale metabolic model of Saccharomyces cerevisiae S288C: 8 reactions and 20 genes.

- UDP-D-glucose [cytoplasm] => (1->3)-beta-D-glucan [cell envelope] + H+ [cytoplasm] + UDP [cytoplasm]. 1,3-beta-glucan synthase (EC 2.4.1.34), encoded by (RHO1 [YPR165W] and FKS1 [YLR342W]) or (RHO1 [YPR165W] and GSC2 [YGR032W]) or (RHO1 [YPR165W] and FKS3 [YMR306W]). PMID 7649185. MetaNetX ID curated (PR #220)
- UDP-D-glucose [cytoplasm] => (1->6)-beta-D-glucan [cell envelope] + H+ [cytoplasm] + UDP [cytoplasm]. 1,6-beta-glucan synthase, encoded by SKN1 [YGR143W] or KRE6 [YPR159W]. PMID 8321211.
- D-glucose 6-phosphate + UDP-D-glucose => alpha,alpha-trehalose 6-phosphate + H+ + UDP in the cytoplasm. alpha,alpha-trehalose-phosphate synthase (UDP-forming) (EC 2.4.1.15, 3.1.3.12), encoded by (TPS1 [YBR126C] and TPS2 [YDR074W] and TSL1 [YML100W]) or (TPS1 [YBR126C] and TPS2 [YDR074W] and TPS3 [YMR261C]). PMID 21623372. MetaNetX ID curated (PR #220)
- alpha,alpha-trehalose 6-phosphate + H2O => phosphate + trehalose in the cytoplasm. trehalose-phosphatase (EC 2.4.1.15, 3.1.3.12), encoded by (TPS1 [YBR126C] and TPS2 [YDR074W] and TSL1 [YML100W]) or (TPS1 [YBR126C] and TPS2 [YDR074W] and TPS3 [YMR261C]). PMID 21623372.
- (1->3)-beta-D-glucan + H2O => D-glucose in the extracellular. exo-1,3-beta-glucan glucohydrase (EC 3.2.1.58, 3.2.1.6), encoded by EXG2 [YDR261C] or BGL2 [YGR282C] or EXG1 [YLR300W] or DSE4 [YNR067C] or SPR1 [YOR190W]. PMID 8458852.
- UDP-D-glucose => glycogen + H+ + UDP in the cytoplasm. glycogen (starch) synthase (EC 2.4.1.11, 2.4.1.186), encoded by (GSY1 [YFR015C] and GLG2 [YJL137C]) or (GSY1 [YFR015C] and GLG1 [YKR058W]) or (GLG2 [YJL137C] and GSY2 [YLR258W]) or (GLG1 [YKR058W] and GSY2 [YLR258W]). PMID 8900126. MetaNetX ID curated (PR #220) | model.S(610,399) curated (PR #222)
- H2O + sucrose => D-fructose + D-glucose in the extracellular. sucrose hydrolyzing enzyme (EC 3.2.1.26), encoded by SUC2 [YIL162W].
- H2O + 6-O-alpha-D-glucopyranosyl-D-fructofuranose => D-fructose + D-glucose in the cytoplasm. alpha-glucosidase (EC 3.2.1.20), no gene assigned. added after the Biolog update (PR #149); sabiork:11700;6-O-alpha-D-glucopyranosyl-D-fructofuranose_C Source

Genes: RHO1, FKS1, GSC2, FKS3, SKN1, KRE6, TPS1, TPS2, TSL1, TPS3, EXG2, BGL2, EXG1, DSE4, SPR1, GSY1, GLG2, GLG1, GSY2, SUC2

Subsystem: Starch and sucrose metabolism